One subsystem of filtered-Reactions.tbl (DriesClose/Validation-PaRMMoSaHN), a genome-scale metabolic model of an organism or community that the file does not name: 5 reactions and 5 genes.

1. hydrogen-carbonate:L-glutamine amido-ligase (ADP-forming, carbamate-phosphorylating), EC 6.3.5.5, 2.7.2.9
   H2O + 2 ATP + L-Glutamine + H2CO3 → Phosphate + 2 H+ + 2 ADP + L-Glutamate + Carbamoylphosphate  (cytosol)
   Genes: HFBJIN_00190 and HFBJIN_00195
   KEGG R00575; MetaNetX MNXR96485

2. Carbamoyl-phosphate:L-aspartate carbamoyltransferase, EC 2.1.3.2
   Carbamoylphosphate + L-Aspartate ⇌ Phosphate + H+ + N-Carbamoyl-L-aspartate  (cytosol)
   Genes: HFBJIN_05440
   KEGG R01397; MetaNetX MNXR96080

3. (S)-Dihydroorotate amidohydrolase, EC 3.5.2.3
   H2O + S-Dihydroorotate ⇌ H+ + N-Carbamoyl-L-aspartate  (cytosol)
   Genes: HFBJIN_05450
   KEGG R01993; MetaNetX MNXR97428

4. orotidine-5'-phosphate carboxy-lyase (UMP-forming), EC 4.1.1.23
   H+ + Orotidylic acid → CO2 + UMP  (cytosol)
   Genes: HFBJIN_05455
   KEGG R00965; MetaNetX MNXR102190

5. rxn07456, EC 6.3.5.5, 2.7.2.9
   NH3 + 2 ATP + H2CO3 → Phosphate + 2 H+ + 2 ADP + Carbamoylphosphate  (cytosol)
   Genes: HFBJIN_00190 and HFBJIN_00195
   KEGG R07641; MetaNetX MNXR96486

Genes: HFBJIN_00190, HFBJIN_00195, HFBJIN_05455, HFBJIN_05440, HFBJIN_05450

Subsystem: UMP biosynthesis III